AGORA2 Enterococcus faecium EnGen0377: NAD metabolism
Organism: Enterococcus faecium EnGen0377
13 reactions and 15 genes.

- ATP + NAD+ → ADP + H+ + NADP+ in the cytosol. NAD Kinase (EC 2.7.1.23), encoded by I577_RS18130 or E6A31_RS11660.
- dTTP + NAD+ → dTDP + H+ + NADP+ in the cytosol. NAD kinase (dTTP) (EC 2.7.1.23), encoded by E6A31_RS11660 or I577_RS18130.
- ATP + H+ + NMN → NAD+ + Diphosphate in the cytosol. nicotinamide-nucleotide adenylyltransferase (EC 2.7.7.1, 2.7.7.18), encoded by I577_RS10360.
- ADP + H+ + NMN → ATP + N-Ribosylnicotinamide in the cytosol. NMN phosphatase (EC 3.1.3.2), encoded by I577_RS13680.
- phosphate + N-Ribosylnicotinamide ⇌ H+ + Nicotinamide + alpha-D-Ribose 1-phosphate in the cytosol. Purine-Nucleoside Phosphorylase (EC 2.4.2.-, 2.4.2.1), encoded by (I577_RS08125 or I577_RS08120) or (deoD or E6A31_RS00285).
- H2O + Nicotinamide → Nicotinate + Ammonium in the cytosol. nicotinamidase (EC 3.5.1.19), encoded by I577_RS05720.
- H+ + Nicotinate + 5-Phospho-alpha-D-ribose 1-diphosphate → Nicotinate D-ribonucleotide + Diphosphate in the cytosol. NAPRTase (EC 2.4.2.11), encoded by I577_RS17765 or E6A31_RS10735.
- ATP + H+ + Nicotinate D-ribonucleotide → Deamino-NAD+ + Diphosphate in the cytosol. Nicotinate-Nucleotide Adenylyltransferase (EC 2.7.7.1, 2.7.7.18), encoded by 1138939.4.1306_4.peg.
- ATP + Deamino-NAD+ + Ammonium → AMP + H+ + NAD+ + Diphosphate in the cytosol. NAD synthase (nh3) (EC 6.3.1.5, 6.3.5.1), encoded by 1138939.4.2837.peg.
- ATP + Deamino-NAD+ + L-glutamine + H2O → AMP + L-glutamate + H+ + NAD+ + Diphosphate in the cytosol. NAD Synthase (Glutamine-Hydrolysing) (EC 6.3.5.1), encoded by purS.
- 5,6-Dimethylbenzimidazole + Nicotinate D-ribonucleotide → N1-(5-Phospho-alpha-D-ribosyl)-5,6-dimethylbenzimidazole + H+ + Nicotinate in the cytosol. Nicotinate-nucleotide dimethylbenzimidazole phosphoribosyltransferase (EC 2.4.2.21), no gene assigned.
- H+ + Nicotinate + alpha-D-Ribose 1-phosphate ⇌ Nicotinate D-ribonucleoside + phosphate in the cytosol. nucleotide phosphatase (EC 2.4.2.1), encoded by (I577_RS08125 or I577_RS08120) or (E6A31_RS00285 or deoD).
- Hydrogen peroxide + H+ + NADH → 2 H2O + NAD+ in the cytosol. NADH peroxidase, encoded by I577_RS06510 or I577_RS06510.

Genes: I577_RS18130, E6A31_RS11660, 1138939.4.2837.peg, purS, I577_RS17765, E6A31_RS10735, I577_RS10360, I577_RS13680, I577_RS05720, 1138939.4.1306_4.peg, I577_RS08125, I577_RS08120, E6A31_RS00285, deoD, I577_RS06510